One subsystem of filtered-Reactions.tbl (DriesClose/Validation-PaRMMoSaHN), a genome-scale metabolic model of an organism or community that the file does not name: 25 reactions and 6 genes.

1. Ethanol:NADP+ oxidoreductase, EC 1.1.1.2
   NADP + Ethanol ⇌ H+ + NADPH + Acetaldehyde  (cytosol)
   Genes: EABAIN_11850

2. Glycerol:NAD+ oxidoreductase, EC 1.1.1.1
   NAD + Glycerol ⇌ H+ + NADH + D-Glyceraldehyde  (cytosol)
   Genes: EABAIN_01540 or EABAIN_01890 or EABAIN_06590 or EABAIN_10490 or EABAIN_11850

3. Glycerol:NADP+ oxidoreductase, EC 1.1.1.21, 1.1.1.139
   NADP + Glycerol ⇌ H+ + NADPH + D-Glyceraldehyde  (cytosol)
   Genes: EABAIN_01540 or EABAIN_01890 or EABAIN_06590 or EABAIN_10490 or EABAIN_11850

4. Xylitol:NADP+ oxidoreductase, EC 1.1.1.21, 1.1.1.139
   NADP + Xylitol ⇌ H+ + NADPH + Xylose  (cytosol)
   Genes: EABAIN_01540 or EABAIN_01890 or EABAIN_06590 or EABAIN_10490

5. L-Arabitol:NAD+ 1-oxidoreductase, EC 1.1.1.21, 1.1.1.139
   NAD + L-Lyxitol ⇌ H+ + NADH + L-Arabinose  (cytosol)
   Genes: EABAIN_01540 or EABAIN_01890 or EABAIN_06590 or EABAIN_10490

6. L-Arabitol:NADP+ 1-oxidoreductase, EC 1.1.1.21, 1.1.1.139
   NADP + L-Lyxitol ⇌ H+ + NADPH + L-Arabinose  (cytosol)
   Genes: EABAIN_01540 or EABAIN_01890 or EABAIN_06590 or EABAIN_10490

7. D-Glucitol:NADP+ 1-oxidoreductase, EC 1.1.1.21, 1.1.1.139
   NADP + Sorbitol ⇌ H+ + D-Glucose + NADPH  (cytosol)
   Genes: EABAIN_01540 or EABAIN_01890 or EABAIN_06590 or EABAIN_10490

8. Lactaldehyde:NAD+ 1-oxidoreductase, EC 1.1.1.21, 1.1.1.139
   NAD + Lactaldehyde ⇌ H+ + NADH + 2-Oxopropanal  (cytosol)
   Genes: EABAIN_01540 or EABAIN_01890 or EABAIN_06590 or EABAIN_10490

9. (R)-Lactaldehyde:NAD+ oxidoreductase, EC 1.1.1.21, 1.1.1.139
   NAD + D-Lactaldehyde ⇌ H+ + NADH + 2-Oxopropanal  (cytosol)
   Genes: EABAIN_01540 or EABAIN_01890 or EABAIN_06590 or EABAIN_10490

10. indole-3-ethanol:NADP+ oxidoreductase, EC 1.1.1.2
   NADP + Tryptophol ⇌ H+ + NADPH + Indoleacetaldehyde  (cytosol)
   Genes: EABAIN_11850

11. 6-Hydroxyhexanoate:NADP+ oxidoreductase, EC 1.1.1.2
   NADP + 6-Hydroxyhexanoate ⇌ H+ + NADPH + 6-Oxohexanoate  (cytosol)
   Genes: EABAIN_11850

12. Alditol:NAD+ 1-oxidoreductase, EC 1.1.1.21, 1.1.1.139
   NAD + Alditol ⇌ H+ + NADH + Aldose  (cytosol)
   Genes: EABAIN_01540 or EABAIN_01890 or EABAIN_06590 or EABAIN_10490

13. Alditol:NADP+ 1-oxidoreductase, EC 1.1.1.21, 1.1.1.139
   NADP + Alditol ⇌ H+ + NADPH + Aldose  (cytosol)
   Genes: EABAIN_01540 or EABAIN_01890 or EABAIN_06590 or EABAIN_10490

14. galactitol:NAD+ 1-oxidoreductase, EC 1.1.1.21, 1.1.1.139
   H+ + NADH + Galactose ⇌ NAD + Dulcose  (cytosol)
   Genes: EABAIN_01540 or EABAIN_01890 or EABAIN_06590 or EABAIN_10490

15. galactitol:NADP+ 1-oxidoreductase, EC 1.1.1.21, 1.1.1.139
   H+ + NADPH + Galactose ⇌ NADP + Dulcose  (cytosol)
   Genes: EABAIN_01540 or EABAIN_01890 or EABAIN_06590 or EABAIN_10490

16. galactitol:NAD+ 1-oxidoreductase, EC 1.1.1.21, 1.1.1.139
   H+ + NADH + beta D-Galactose ⇌ NAD + Dulcose  (cytosol)
   Genes: EABAIN_01540 or EABAIN_01890 or EABAIN_06590 or EABAIN_10490

17. galactitol:NADP+ 1-oxidoreductase, EC 1.1.1.21, 1.1.1.139
   H+ + NADPH + beta D-Galactose ⇌ NADP + Dulcose  (cytosol)
   Genes: EABAIN_01540 or EABAIN_01890 or EABAIN_06590 or EABAIN_10490

18. xylitol:NADP+ oxidoreductase, EC 1.1.1.21, 1.1.1.139
   NADP + Xylitol ⇌ H+ + NADPH + alpha-D-Xylose  (cytosol)
   Genes: EABAIN_01540 or EABAIN_01890 or EABAIN_06590 or EABAIN_10490

19. xylitol:NADP+ oxidoreductase, EC 1.1.1.21, 1.1.1.139
   NADP + Xylitol ⇌ H+ + NADPH + beta-D-Xylose  (cytosol)
   Genes: EABAIN_01540 or EABAIN_01890 or EABAIN_06590 or EABAIN_10490

20. L-Arabitol:NAD+ 1-oxidoreductase, EC 1.1.1.21, 1.1.1.139
   NAD + L-Lyxitol ⇌ H+ + NADH + beta-L-Arabinose  (cytosol)
   Genes: EABAIN_01540 or EABAIN_01890 or EABAIN_06590 or EABAIN_10490

21. L-Arabitol:NADP+ 1-oxidoreductase, EC 1.1.1.21, 1.1.1.139
   NADP + L-Lyxitol ⇌ H+ + NADPH + beta-L-Arabinose  (cytosol)
   Genes: EABAIN_01540 or EABAIN_01890 or EABAIN_06590 or EABAIN_10490

22. L-Arabitol:NAD+ 1-oxidoreductase, EC 1.1.1.21, 1.1.1.139
   NAD + L-Lyxitol ⇌ H+ + NADH + alpha-L-Arabinose  (cytosol)
   Genes: EABAIN_01540 or EABAIN_01890 or EABAIN_06590 or EABAIN_10490

23. L-Arabitol:NADP+ 1-oxidoreductase, EC 1.1.1.21, 1.1.1.139
   NADP + L-Lyxitol ⇌ H+ + NADPH + alpha-L-Arabinose  (cytosol)
   Genes: EABAIN_01540 or EABAIN_01890 or EABAIN_06590 or EABAIN_10490

24. Propane-1,2-diol:NAD+ 1-oxidoreductase, EC 1.1.1.21, 1.1.1.139
   NADP + (2S)-propane-1,2-diol ⇌ H+ + NADPH + L-Lactaldehyde  (cytosol)
   Genes: EABAIN_01540 or EABAIN_01890 or EABAIN_06590 or EABAIN_09850 or EABAIN_10490

25. Propane-1,2-diol:NAD+ 1-oxidoreductase, EC 1.1.1.21, 1.1.1.139
   NADP + (R)-1,2-Propanediol ⇌ H+ + NADPH + D-Lactaldehyde  (cytosol)
   Genes: EABAIN_01540 or EABAIN_01890 or EABAIN_06590 or EABAIN_10490

Subsystem: detoxification of reactive carbonyls in chloroplasts